Pathway: Metabolic pathways - Candidatus Viadribacter manganicus (part 5 of 7)
KEGG pathway cbot01100
Organism: Candidatus Viadribacter manganicus (Prokaryotes > Bacteria > Alphaproteobacteria > Viadribacter)
Genes are placed on KEGG's reference pathway by orthology. The organism may not use every step.

Further reactions
* 3-Oxo-OPC8-CoA <=> OPC6-CoA. OPC6-CoA + Acetyl-CoA <=> CoA + 3-Oxo-OPC8-CoA (R07891, EC 2.3.1.16). Catalysed by acetyl-CoA acyltransferase: ATE48_02230.
* 3-Oxo-OPC6-CoA <=> OPC4-CoA. OPC4-CoA + Acetyl-CoA <=> CoA + 3-Oxo-OPC6-CoA (R07895, EC 2.3.1.16). Catalysed by acetyl-CoA acyltransferase: ATE48_02230.
* 3-Oxo-OPC4-CoA <=> (+)-7-Isojasmonic acid CoA. (+)-7-Isojasmonic acid CoA + Acetyl-CoA <=> CoA + 3-Oxo-OPC4-CoA (R07899, EC 2.3.1.16). Catalysed by acetyl-CoA acyltransferase: ATE48_02230.
* 2-Oxoglutarate <=> L-Glutamate. L-Glutamate + NADP+ + H2O <=> 2-Oxoglutarate + Ammonia + NADPH + H+ (R00248, EC 1.4.1.13). Catalysed by glutamate synthase (NADPH) large chain: ATE48_06250; glutamate synthase (NADPH) small chain: ATE48_06255.
* 5'-Methylthioadenosine <=> S-Methyl-5-thio-D-ribose 1-phosphate. 5'-Methylthioadenosine + Orthophosphate <=> Adenine + S-Methyl-5-thio-D-ribose 1-phosphate (R01402, EC 2.4.2.28). Catalysed by purine-nucleoside/S-methyl-5'-thioadenosine phosphorylase / adenosine deaminase: ATE48_14985.
* 4-Methylthio-2-oxobutanoic acid <=> L-Methionine. 4-Methylthio-2-oxobutanoic acid + L-Glutamate <=> L-Methionine + 2-Oxoglutarate (R07396, EC 2.6.1.57). Catalysed by aromatic-amino-acid transaminase: ATE48_06640.
* Geranylgeranyl diphosphate <=> Prephytoene diphosphate. 2 Geranylgeranyl diphosphate <=> Diphosphate + Prephytoene diphosphate (R02065, EC 2.5.1.32). Catalysed by 15-cis-phytoene synthase: ATE48_01715.
* Prephytoene diphosphate <=> 15-cis-Phytoene. Prephytoene diphosphate <=> Diphosphate + 15-cis-Phytoene (R04218, EC 2.5.1.32). Catalysed by 15-cis-phytoene synthase: ATE48_01715.
* Phosphoenolpyruvate <=> Pyruvate. ATP + Pyruvate <=> ADP + Phosphoenolpyruvate (R00200, EC 2.7.1.40). Catalysed by pyruvate kinase: ATE48_15700.
* (5S,6S)-6-Amino-5-hydroxycyclohexa-1,3-diene-1-carboxylate <=> (1R,6S)-6-Amino-5-oxocyclohex-2-ene-1-carboxylate (R09707, EC 5.3.3.17). Catalysed by trans-2,3-dihydro-3-hydroxyanthranilate isomerase: ATE48_12035.
* 5-Oxopentanoate <=> Glutarate. 5-Oxopentanoate + NAD+ + H2O <=> Glutarate + NADH + H+ (R02401, EC 1.2.1.20). Catalysed by succinate-semialdehyde dehydrogenase / glutarate-semialdehyde dehydrogenase: gabD (ATE48_11570).
* Glutarate <=> Glutaryl-CoA. Glutarate + Succinyl-CoA <=> Glutaryl-CoA + Succinate (R13035, EC 2.8.3.-). Catalysed by glutaryl-CoA transferase: ATE48_00970.
* Hydrogenobyrinate a,c diamide <=> Cob(II)yrinate a,c diamide. Hydrogenobyrinate a,c diamide + Cobalt ion + ATP + H2O <=> Cob(II)yrinate a,c diamide + Orthophosphate + ADP + H+ (R05227, EC 6.6.1.2). Catalysed by cobaltochelatase CobS: ATE48_11175; cobaltochelatase CobT: ATE48_11190.
* Hydroxypyruvate <=> D-Glycerate. D-Glycerate + NAD+ <=> Hydroxypyruvate + NADH + H+ (R01388, EC 1.1.1.26). Catalysed by glyoxylate reductase: ATE48_10905.
* 2-Phosphoglycolate <=> Glycolate. 2-Phosphoglycolate + H2O <=> Glycolate + Orthophosphate (R01334, EC 3.1.3.18). Catalysed by phosphoglycolate phosphatase: ATE48_17650.
* D-Glycerate <=> 3-Phospho-D-glycerate. ATP + D-Glycerate <=> ADP + 3-Phospho-D-glycerate (R01514, EC 2.7.1.31). Catalysed by D-glycerate 3-kinase: ATE48_03345.
* Demethylmenaquinol <=> Menaquinol. Demethylmenaquinol + S-Adenosyl-L-methionine <=> Menaquinol + S-Adenosyl-L-homocysteine (R09736, EC 2.1.1.163). Catalysed by demethylmenaquinone methyltransferase / 2-methoxy-6-polyprenyl-1,4-benzoquinol methylase: ATE48_11005, ATE48_11370.
* Cob(II)yrinate a,c diamide <=> Adenosyl cobyrinate a,c diamide. 2 ATP + 2 Cob(II)yrinate a,c diamide + [Reduced NADPH---hemoprotein reductase] <=> 2 Triphosphate + 2 Adenosyl cobyrinate a,c diamide + [Oxidized NADPH---hemoprotein reductase] (R12184, EC 2.5.1.17). Catalysed by cob(I)alamin adenosyltransferase: ATE48_04360.
* Coproporphyrin III <=> Fe-coproporphyrin III. Fe-coproporphyrin III + 2 H+ <=> Coproporphyrin III + Fe2+ (R11329, EC 4.99.1.9). Catalysed by protoporphyrin/coproporphyrin ferrochelatase: ATE48_10385.
* Isopenicillin N <=> Penicillin N (R04147, EC 5.1.1.17). Catalysed by isopenicillin-N epimerase: ATE48_18515.
* Oxaloacetate <=> L-Aspartate. L-Aspartate + 2-Oxoglutarate <=> Oxaloacetate + L-Glutamate (R00355, EC 2.6.1.1). Catalysed by aspartate aminotransferase: ATE48_14295.
* Glycine <=> 5-Aminolevulinate. Succinyl-CoA + Glycine <=> 5-Aminolevulinate + CoA + CO2 (R00830, EC 2.3.1.37). Catalysed by 5-aminolevulinate synthase: ATE48_01170.
* N-Acetyl-L-citrulline <=> L-Citrulline. N-Acetyl-L-citrulline + H2O <=> Acetate + L-Citrulline (R09107, EC 3.5.1.16). Catalysed by acetylornithine deacetylase: ATE48_05910.
* Anthraniloyl-CoA <=> 2-Methylquinolin-4-ol. Anthraniloyl-CoA + 2 Malonyl-CoA <=> 2-Methylquinolin-4-ol + 3 CO2 + 3 CoA (R12049, EC 2.3.1.-). Catalysed by acyl carrier protein: ATE48_02005.
* Indoleglycerol phosphate <=> Indole. Indoleglycerol phosphate <=> Indole + D-Glyceraldehyde 3-phosphate (R02340, EC 4.2.1.20). Catalysed by tryptophan synthase alpha chain: trpA; tryptophan synthase beta chain: ATE48_12400.
* Acetate <=> Acetyl-CoA. ATP + Acetate + CoA <=> AMP + Diphosphate + Acetyl-CoA (R00235, EC 6.2.1.1). Catalysed by acetyl-CoA synthetase: ATE48_11475.
* L-Gulonate <=> L-Gulono-1,4-lactone. L-Gulono-1,4-lactone + H2O <=> L-Gulonate (R02933, EC 3.1.1.17). Catalysed by gluconolactonase: ATE48_15690.
* 5,10-Methylenetetrahydrofolate <=> 5-Methyltetrahydrofolate. 5-Methyltetrahydrofolate + NAD+ <=> 5,10-Methylenetetrahydrofolate + NADH + H+ (R07168, EC 1.5.1.54). Catalysed by methylenetetrahydrofolate reductase (NADH): ATE48_05425.
* 2-Dehydro-3-deoxy-D-gluconate <=> 2-Dehydro-3-deoxy-6-phospho-D-gluconate. ATP + 2-Dehydro-3-deoxy-D-gluconate <=> ADP + 2-Dehydro-3-deoxy-6-phospho-D-gluconate (R01541, EC 2.7.1.45). Catalysed by 2-dehydro-3-deoxygluconokinase: ATE48_09300.
* L-Tryptophan <=> Tryptamine. L-Tryptophan <=> Tryptamine + CO2 (R00685, EC 4.1.1.105, 4.1.1.28). Catalysed by aromatic-L-amino-acid/L-tryptophan decarboxylase: ATE48_06025.
* 2-trans,6-trans-Farnesal <=> Farnesoic acid. 2-trans,6-trans-Farnesal + NAD+ + H2O <=> Farnesoic acid + NADH + H+ (R08146, EC 1.2.1.3). Catalysed by aldehyde dehydrogenase (NAD+): ATE48_10815.
* Dethiobiotin <=> Biotin. Dethiobiotin + Sulfur donor + 2 S-Adenosyl-L-methionine + 2 e- + 2 H+ <=> Biotin + 2 L-Methionine + 2 5'-Deoxyadenosine (R01078, EC 2.8.1.6). Catalysed by biotin synthase: ATE48_18395.
* L-Threonine <=> 2-Oxobutanoate. L-Threonine <=> 2-Oxobutanoate + Ammonia (R00996, EC 4.3.1.19). Catalysed by threonine dehydratase: ATE48_01310.
* L-Cystathionine <=> L-Cysteine. L-Cystathionine + H2O <=> L-Cysteine + Ammonia + 2-Oxobutanoate (R01001, EC 4.4.1.1). Catalysed by cystathionine gamma-lyase: ATE48_15460.
* N-Acetyl-D-mannosamine 6-phosphate <=> N-Acetylneuraminate 9-phosphate. N-Acetylneuraminate 9-phosphate + Orthophosphate <=> N-Acetyl-D-mannosamine 6-phosphate + Phosphoenolpyruvate + H2O (R04435, EC 2.5.1.56, 2.5.1.57). Catalysed by sialic acid synthase: ATE48_13380.
* L-Tyrosine <=> Tyramine. L-Tyrosine <=> Tyramine + CO2 (R00736, EC 4.1.1.28). Catalysed by aromatic-L-amino-acid/L-tryptophan decarboxylase: ATE48_06025.
* Ammonia <=> L-Glutamine. ATP + L-Glutamate + Ammonia <=> ADP + Orthophosphate + L-Glutamine (R00253, EC 6.3.1.2). Catalysed by glutamine synthetase: glnA (ATE48_00120), ATE48_09335, ATE48_09375.
* (2R)-3-Sulfolactate <=> 3-Sulfopyruvate. (2R)-3-Sulfolactate + NAD+ <=> 3-Sulfopyruvate + NADH + H+ (R07136, EC 1.1.1.37). Catalysed by malate dehydrogenase: ATE48_10030.
* 3-Oxopropanoate <=> Acetyl-CoA. 3-Oxopropanoate + CoA + NAD+ <=> Acetyl-CoA + CO2 + NADH + H+ (R00705, EC 1.2.1.18, 1.2.1.27). Catalysed by malonate-semialdehyde dehydrogenase (acetylating) / methylmalonate-semialdehyde dehydrogenase: ATE48_06575.
* 3-Oxopropanoate <=> Acetyl-CoA. 3-Oxopropanoate + CoA + NADP+ <=> Acetyl-CoA + CO2 + NADPH + H+ (R00706, EC 1.2.1.18). Catalysed by malonate-semialdehyde dehydrogenase (acetylating) / methylmalonate-semialdehyde dehydrogenase: ATE48_06575.
* Acetoacetate <=> (R)-3-Hydroxybutanoate. (R)-3-Hydroxybutanoate + NAD+ <=> Acetoacetate + NADH + H+ (R01361, EC 1.1.1.30). Catalysed by 3-hydroxybutyrate dehydrogenase: ATE48_09530.
* 4'-Dephosphorylated 1-PEtN-KDO-lipid A <=> H. pylori KDO-lipid A. 4'-Dephosphorylated 1-PEtN-KDO-lipid A + H2O <=> H. pylori KDO-lipid A + (R)-3-(Tetradecanoyloxy)hexadecanoic acid (R12204, EC 3.1.1.-). Catalysed by lipid A 3-O-deacylase: ATE48_14705.
* 3-Aminopropanal <=> beta-Alanine. 3-Aminopropanal + NAD+ + H2O <=> beta-Alanine + NADH + H+ (R00904, EC 1.2.1.3). Catalysed by aldehyde dehydrogenase (NAD+): ATE48_10815.
* D-Glucose 1-phosphate <=> CDP-glucose. CTP + D-Glucose 1-phosphate <=> Diphosphate + CDP-glucose (R00956, EC 2.7.7.33). Catalysed by glucose-1-phosphate cytidylyltransferase: ATE48_05770.
* Decaprenol phosphate + UDP-N-acetyl-D-glucosamine <=> GlcNAc-pyrophosphoryldecaprenol. UDP-N-acetyl-D-glucosamine + Decaprenol phosphate <=> UMP + GlcNAc-pyrophosphoryldecaprenol (R12075, EC 2.7.8.35). Catalysed by UDP-GlcNAc:undecaprenyl-phosphate/decaprenyl-phosphate GlcNAc-1-phosphate transferase: ATE48_16270.
* GlcNAc-pyrophosphoryldecaprenol + dTDP-L-rhamnose <=> Rhamnosyl-N-acetyl-glucosaminyl-decaprenyl diphosphate. dTDP-L-rhamnose + GlcNAc-pyrophosphoryldecaprenol <=> dTDP + Rhamnosyl-N-acetyl-glucosaminyl-decaprenyl diphosphate (R12077, EC 2.4.1.289). Catalysed by N-acetylglucosaminyl-diphospho-decaprenol L-rhamnosyltransferase: ATE48_04445.
* 1D-myo-Inositol 3-phosphate <=> myo-Inositol. 1D-myo-Inositol 3-phosphate + H2O <=> myo-Inositol + Orthophosphate (R01187, EC 3.1.3.25). Catalysed by myo-inositol-1(or 4)-monophosphatase: ATE48_03635, ATE48_11680, ATE48_14875.
* N4-Acetylaminobutanal <=> 4-Acetamidobutanoate. N4-Acetylaminobutanal + NAD+ + H2O <=> 4-Acetamidobutanoate + NADH + H+ (R05050, EC 1.2.1.3). Catalysed by aldehyde dehydrogenase (NAD+): ATE48_10815.
* gamma-L-Glutamylputrescine <=> gamma-Glutamyl-gamma-aminobutyraldehyde. gamma-L-Glutamylputrescine + H2O + Oxygen <=> gamma-Glutamyl-gamma-aminobutyraldehyde + Ammonia + Hydrogen peroxide (R07415, EC 1.4.3.-). Catalysed by gamma-glutamylputrescine oxidase: ATE48_09330.
* 5-Hydroxy-L-tryptophan <=> Serotonin. 5-Hydroxy-L-tryptophan <=> Serotonin + CO2 (R02701, EC 4.1.1.28). Catalysed by aromatic-L-amino-acid/L-tryptophan decarboxylase: ATE48_06025.
* 3,4-Dihydroxy-L-phenylalanine <=> Dopamine. 3,4-Dihydroxy-L-phenylalanine <=> Dopamine + CO2 (R02080, EC 4.1.1.28). Catalysed by aromatic-L-amino-acid/L-tryptophan decarboxylase: ATE48_06025.
* Sulfate <=> Adenylyl sulfate. ATP + Sulfate <=> Diphosphate + Adenylyl sulfate (R00529, EC 2.7.7.4). Catalysed by bifunctional enzyme CysN/CysC: ATE48_17200; sulfate adenylyltransferase subunit 2: ATE48_17205.
* Adenylyl sulfate <=> 3'-Phosphoadenylyl sulfate. ATP + Adenylyl sulfate <=> ADP + 3'-Phosphoadenylyl sulfate (R00509, EC 2.7.1.25). Catalysed by bifunctional enzyme CysN/CysC: ATE48_17200.
* UDP-alpha-D-galactose <=> UDP-glucose. UDP-glucose <=> UDP-alpha-D-galactose (R00291, EC 5.1.3.2). Catalysed by UDP-glucose 4-epimerase: ATE48_13350, ATE48_13445.
* 1-Acyl-sn-glycerol 3-phosphate <=> Phosphatidate. Phosphatidate + CoA <=> 1-Acyl-sn-glycerol 3-phosphate + Acyl-CoA (R02241, EC 2.3.1.51). Catalysed by 1-acyl-sn-glycerol-3-phosphate acyltransferase: ATE48_05310.
* dTDP-4-oxo-6-deoxy-D-glucose <=> dTDP-4-dehydro-beta-L-rhamnose (R06514, EC 5.1.3.13). Catalysed by dTDP-4-dehydrorhamnose 3,5-epimerase: ATE48_05790.
* (S)-1-Pyrroline-5-carboxylate <=> L-Proline. L-Proline + NAD+ <=> (S)-1-Pyrroline-5-carboxylate + NADH + H+ (R01248, EC 1.5.1.2). Catalysed by pyrroline-5-carboxylate reductase: ATE48_15010.
* Prephenate <=> 3-(4-Hydroxyphenyl)pyruvate. Prephenate + NAD+ <=> 3-(4-Hydroxyphenyl)pyruvate + CO2 + NADH + H+ (R01728, EC 1.3.1.12). Catalysed by cyclohexadieny/prephenate dehydrogenase: ATE48_05320.
* Succinate semialdehyde <=> Succinate. Succinate semialdehyde + NAD+ + H2O <=> Succinate + NADH + H+ (R00713, EC 1.2.1.16). Catalysed by succinate-semialdehyde dehydrogenase / glutarate-semialdehyde dehydrogenase: gabD.
* Succinate semialdehyde <=> Succinate. Succinate semialdehyde + NADP+ + H2O <=> Succinate + NADPH + H+ (R00714, EC 1.2.1.16, 1.2.1.79). Catalysed by succinate-semialdehyde dehydrogenase / glutarate-semialdehyde dehydrogenase: gabD.
* 1-Acylglycerol <=> Glycerol. 1-Acylglycerol + H2O <=> Glycerol + Fatty acid (R01351, EC 3.1.1.23). Catalysed by acylglycerol lipase: ATE48_10930.
* 4,5-Dihydroxyphthalate <=> 3,4-Dihydroxybenzoate. 4,5-Dihydroxyphthalate <=> 3,4-Dihydroxybenzoate + CO2 (R01635, EC 4.1.1.55). Catalysed by 4,5-dihydroxyphthalate decarboxylase: ATE48_17510.
* Phosphatidate <=> CDP-diacylglycerol. CTP + Phosphatidate <=> Diphosphate + CDP-diacylglycerol (R01799, EC 2.7.7.41). Catalysed by phosphatidate cytidylyltransferase: ATE48_00750.
* L-Arogenate <=> L-Phenylalanine. L-Arogenate <=> L-Phenylalanine + H2O + CO2 (R00691, EC 4.2.1.51). Catalysed by prephenate dehydratase: ATE48_05115.
* D-Mannose 6-phosphate <=> 3-Deoxy-D-glycero-D-galacto-non-2-ulopyranosonate 9-phosphate. Phosphoenolpyruvate + D-Mannose 6-phosphate + H2O <=> 3-Deoxy-D-glycero-D-galacto-non-2-ulopyranosonate 9-phosphate + Orthophosphate (R11439, EC 2.5.1.132). Catalysed by sialic acid synthase: ATE48_13380.
* UDP-glucuronate <=> UDP-D-xylose. UDP-glucuronate <=> UDP-D-xylose + CO2 (R01384, EC 4.1.1.35). Catalysed by UDP-glucuronate decarboxylase: ATE48_13475.
* N,N'-Diacetyllegionaminate <=> CMP-N,N'-diacetyllegionaminate. CTP + N,N'-Diacetyllegionaminate <=> CMP-N,N'-diacetyllegionaminate + Diphosphate (R10182, EC 2.7.7.82). Catalysed by CMP-N,N'-diacetyllegionaminic acid synthase: ATE48_13360.
* Sphingosine 1-phosphate <=> Ethanolamine phosphate. Sphingosine 1-phosphate <=> Ethanolamine phosphate + Hexadecenal (R06516, EC 4.1.2.27). Catalysed by sphinganine-1-phosphate aldolase: ATE48_18130.
* Choline <=> Betaine aldehyde. Choline + Acceptor <=> Betaine aldehyde + Reduced acceptor (R01025, EC 1.1.99.1). Catalysed by choline dehydrogenase: ATE48_11495.
* D-Glucose 1-phosphate <=> D-Glucose 6-phosphate (R08639, EC 5.4.2.2). Catalysed by phosphomannomutase / phosphoglucomutase: ATE48_13455.
* D-Arginine <=> 5-Guanidino-2-oxopentanoate. D-Arginine + Acceptor + H2O <=> 5-Guanidino-2-oxopentanoate + Ammonia + Reduced acceptor (R11018, EC 1.4.99.6). Catalysed by D-arginine dehydrogenase: ATE48_12685.
* Thiosulfate <=> Tetrathionate. 2 Thiosulfate + 2 Ferricytochrome c <=> Tetrathionate + 2 Ferrocytochrome c (R00029, EC 1.8.2.2). Catalysed by thiosulfate dehydrogenase: ATE48_04035.
* Hexadecanoic acid <=> Palmitoyl-CoA. ATP + Hexadecanoic acid + CoA <=> AMP + Palmitoyl-CoA + Diphosphate (R01280, EC 6.2.1.3). Catalysed by long-chain-fatty-acid---CoA ligase: ATE48_12655.
* Ubiquinone + NADH + H+ => Ubiquinol + NAD+. Ubiquinone + NADH + H+ + 4 H+ <=> Ubiquinol + NAD+ + 4 H+ (R11945, EC 7.1.1.2). Catalysed by NADH-quinone oxidoreductase subunit A: ATE48_00935; NADH-quinone oxidoreductase subunit B: ATE48_00930; NADH-quinone oxidoreductase subunit C: ATE48_00925; NADH-quinone oxidoreductase subunit D: ATE48_00920; NADH-quinone oxidoreductase subunit E: ATE48_00900; NADH-quinone oxidoreductase subunit F: ATE48_00885; NADH-quinone oxidoreductase subunit G: ATE48_00870; NADH-quinone oxidoreductase subunit H: ATE48_00865; NADH-quinone oxidoreductase subunit I: ATE48_00860; NADH-quinone oxidoreductase subunit J: ATE48_00855; NADH-quinone oxidoreductase subunit K: ATE48_00850; NADH-quinone oxidoreductase subunit L: ATE48_00845; NADH-quinone oxidoreductase subunit M: ATE48_00840; NADH-quinone oxidoreductase subunit N: ATE48_00835.
* D-Ribose 5-phosphate <=> 5-Phospho-alpha-D-ribose 1-diphosphate. ATP + D-Ribose 5-phosphate <=> AMP + 5-Phospho-alpha-D-ribose 1-diphosphate (R01049, EC 2.7.6.1). Catalysed by ribose-phosphate pyrophosphokinase: ATE48_06765, ATE48_14975.
* 2-Oxoadipate <=> Glutaryl-CoA. 2-Oxoadipate + CoA + NAD+ <=> Glutaryl-CoA + CO2 + NADH + H+ (R01933, EC 1.2.1.-). Catalysed by dihydrolipoyl dehydrogenase: ATE48_00520, ATE48_09935; 2-oxoglutarate dehydrogenase E2 component (dihydrolipoamide succinyltransferase): ATE48_06635, ATE48_09965.
* Malonyl-[acyl-carrier protein] + Hexadecanoyl-[acp] <=> 3-Oxostearoyl-[acp]. Hexadecanoyl-[acp] + Malonyl-[acyl-carrier protein] <=> 3-Oxostearoyl-[acp] + Acyl-carrier protein + CO2 (R07762, EC 2.3.1.179, 2.3.1.41). Catalysed by 3-oxoacyl-[acyl-carrier-protein] synthase I: ATE48_10890; 3-oxoacyl-[acyl-carrier-protein] synthase II: ATE48_02000.
* 3-Oxostearoyl-[acp] <=> (3R)-3-Hydroxyoctadecanoyl-[acyl-carrier protein]. 3-Oxostearoyl-[acp] + NADPH + H+ <=> (3R)-3-Hydroxyoctadecanoyl-[acyl-carrier protein] + NADP+ (R07763, EC 1.1.1.100). Catalysed by 3-oxoacyl-[acyl-carrier protein] reductase: ATE48_02010.
* (3R)-3-Hydroxyoctadecanoyl-[acyl-carrier protein] <=> (2E)-Octadecenoyl-[acp]. (3R)-3-Hydroxyoctadecanoyl-[acyl-carrier protein] <=> (2E)-Octadecenoyl-[acp] + H2O (R07764, EC 2.3.1.-, 4.2.1.-). Catalysed by 3-hydroxyacyl-[acyl-carrier-protein] dehydratase: ATE48_00720.
* (2E)-Octadecenoyl-[acp] <=> Octadecanoyl-[acyl-carrier protein]. (2E)-Octadecenoyl-[acp] + NADH + H+ <=> Octadecanoyl-[acyl-carrier protein] + NAD+ (R07765, EC 1.3.1.9). Catalysed by enoyl-[acyl-carrier protein] reductase I: ATE48_10880.
* Retinol <=> Retinal. Retinol + NAD+ <=> Retinal + NADH + H+ (R02124, EC 1.1.1.1). Catalysed by S-(hydroxymethyl)glutathione dehydrogenase / alcohol dehydrogenase: ATE48_11760; alcohol dehydrogenase, propanol-preferring: ATE48_17030.
* CoA <=> Acyl-carrier protein. CoA + Apo-[acyl-carrier protein] <=> Adenosine 3',5'-bisphosphate + Acyl-carrier protein (R01625, EC 2.7.8.7). Catalysed by holo-[acyl-carrier protein] synthase: ATE48_01255.
* Pantetheine 4'-phosphate <=> Dephospho-CoA. Dephospho-CoA + H2O <=> Pantetheine 4'-phosphate + AMP (R03036, EC 3.6.1.9). Catalysed by nucleoside triphosphate diphosphatase: ATE48_00415.
* Acetoacetyl-CoA <=> Acetoacetate. Succinyl-CoA + Acetoacetate <=> Succinate + Acetoacetyl-CoA (R00410, EC 2.8.3.5). Catalysed by 3-oxoacid CoA-transferase subunit A: ATE48_00240; 3-oxoacid CoA-transferase subunit B: ATE48_00245.
* Acetoacetyl-CoA <=> (S)-3-Hydroxybutanoyl-CoA. (S)-3-Hydroxybutanoyl-CoA + NADP+ <=> Acetoacetyl-CoA + NADPH + H+ (R01976, EC 1.1.1.157). Catalysed by 3-hydroxybutyryl-CoA dehydrogenase: ATE48_05180.
* (S)-3-Hydroxybutanoyl-CoA <=> (R)-3-Hydroxybutanoyl-CoA (R03276, EC 5.1.2.3). Catalysed by 3-hydroxyacyl-CoA dehydrogenase / enoyl-CoA hydratase / 3-hydroxybutyryl-CoA epimerase: ATE48_15205.
* (R)-3-Hydroxybutanoyl-CoA <=> Poly-beta-hydroxybutyrate. n (R)-3-Hydroxybutanoyl-CoA <=> Poly-beta-hydroxybutyrate + n CoA (R04254, EC 2.3.1.304). Catalysed by poly[(R)-3-hydroxyalkanoate] polymerase subunit PhaC: ATE48_01020.
* Poly-beta-hydroxybutyrate <=> (R)-3-((R)-3-Hydroxybutanoyloxy)butanoate. Poly-beta-hydroxybutyrate + H2O <=> Poly[(R)-3-hydroxybutanoate]x + (R)-3-((R)-3-Hydroxybutanoyloxy)butanoate (R05118, EC 3.1.1.75). Catalysed by poly(3-hydroxybutyrate) depolymerase: ATE48_01600.
* 3-Oxopropanoate <=> beta-Alanine. L-Alanine + 3-Oxopropanoate <=> Pyruvate + beta-Alanine (R00907, EC 2.6.1.18). Catalysed by beta-alanine--pyruvate transaminase: ATE48_09405.
* Propanoyl-CoA <=> 2-Methylacetoacetyl-CoA. Propanoyl-CoA + Acetyl-CoA <=> CoA + 2-Methylacetoacetyl-CoA (R00927, EC 2.3.1.16). Catalysed by acetyl-CoA acyltransferase: ATE48_02230.
* Propanoyl-CoA <=> Enzyme N6-(S-propyldihydrolipoyl)lysine. Propanoyl-CoA + Enzyme N6-(dihydrolipoyl)lysine <=> CoA + Enzyme N6-(S-propyldihydrolipoyl)lysine (R10998, EC 2.3.1.168). Catalysed by 2-oxoisovalerate dehydrogenase E2 component (dihydrolipoyl transacylase): ATE48_03930.
* 2,5-Dichloro-4-oxohex-2-enedioate <=> 2,5-Dichloro-carboxymethylenebut-2-en-4-olide. 2,5-Dichloro-carboxymethylenebut-2-en-4-olide + H2O <=> 2,5-Dichloro-4-oxohex-2-enedioate (R06835, EC 3.1.1.45). Catalysed by carboxymethylenebutenolidase: ATE48_10265, ATE48_10415, ATE48_14890.
* L-Glutamate <=> L-Glutamine. L-Glutamine + H2O <=> L-Glutamate + Ammonia (R00256, EC 3.5.1.2, 6.3.5.5). Catalysed by carbamoyl-phosphate synthase large subunit: ATE48_14370; carbamoyl-phosphate synthase small subunit: ATE48_14515; phosphoribosylformylglycinamidine synthase subunit PurQ / glutaminase: ATE48_17710.
* 2-Oxoglutarate <=> L-Glutamate. 2 L-Glutamate + NADP+ <=> L-Glutamine + 2-Oxoglutarate + NADPH + H+ (R00114, EC 1.4.1.13). Catalysed by glutamate synthase (NADPH) large chain: ATE48_06250; glutamate synthase (NADPH) small chain: ATE48_06255.
* L-Glutamate <=> (S)-1-Pyrroline-5-carboxylate. (S)-1-Pyrroline-5-carboxylate + NAD+ + 2 H2O <=> L-Glutamate + NADH + H+ (R00707, EC 1.2.1.88). Catalysed by RHH-type transcriptional regulator, proline utilization regulon repressor / proline dehydrogenase / delta 1-pyrroline-5-carboxylate dehydrogenase: ATE48_13660.
* 2-Oxoglutarate <=> L-Glutamate. L-Glutamate + NAD+ + H2O <=> 2-Oxoglutarate + Ammonia + NADH + H+ (R00243, EC 1.4.1.2). Catalysed by glutamate dehydrogenase: ATE48_08510.
* Glycine + 2-Oxoglutarate <=> Glyoxylate + L-Glutamate. Glycine + H2O + Oxygen <=> Glyoxylate + Ammonia + Hydrogen peroxide (R00366, EC 1.4.3.3). Catalysed by D-amino-acid oxidase: ATE48_04320.
* (4R)-4-Hydroxy-2-oxoglutarate <=> L-erythro-4-Hydroxyglutamate. L-erythro-4-Hydroxyglutamate + 2-Oxoglutarate <=> (4R)-4-Hydroxy-2-oxoglutarate + L-Glutamate (R05052, EC 2.6.1.1). Catalysed by aspartate aminotransferase: ATE48_14295.
* L-erythro-4-Hydroxyglutamate <=> L-1-Pyrroline-3-hydroxy-5-carboxylate. L-1-Pyrroline-3-hydroxy-5-carboxylate + NAD+ + 2 H2O <=> L-erythro-4-Hydroxyglutamate + NADH + H+ (R04444, EC 1.2.1.88). Catalysed by RHH-type transcriptional regulator, proline utilization regulon repressor / proline dehydrogenase / delta 1-pyrroline-5-carboxylate dehydrogenase: ATE48_13660.
* L-erythro-4-Hydroxyglutamate <=> L-1-Pyrroline-3-hydroxy-5-carboxylate. L-1-Pyrroline-3-hydroxy-5-carboxylate + NADP+ + 2 H2O <=> L-erythro-4-Hydroxyglutamate + NADPH + H+ (R04445, EC 1.2.1.88). Catalysed by RHH-type transcriptional regulator, proline utilization regulon repressor / proline dehydrogenase / delta 1-pyrroline-5-carboxylate dehydrogenase: ATE48_13660.
* L-erythro-4-Hydroxyglutamate <=> L-4-Hydroxyglutamate semialdehyde. L-erythro-4-Hydroxyglutamate + NADH + H+ <=> L-4-Hydroxyglutamate semialdehyde + NAD+ + H2O (R05051, EC 1.2.1.88). Catalysed by RHH-type transcriptional regulator, proline utilization regulon repressor / proline dehydrogenase / delta 1-pyrroline-5-carboxylate dehydrogenase: ATE48_13660.
* (4R)-4-Hydroxy-2-oxoglutarate <=> L-erythro-4-Hydroxyglutamate. D-Aspartate + (4R)-4-Hydroxy-2-oxoglutarate <=> Oxaloacetate + L-erythro-4-Hydroxyglutamate (R05053, EC 2.6.1.21). Catalysed by D-alanine transaminase: ATE48_00455.
* Pyridoxine <=> Pyridoxine phosphate. ATP + Pyridoxine <=> ADP + Pyridoxine phosphate (R01909, EC 2.7.1.35). Catalysed by pyridoxine kinase: ATE48_08630.
* Glycine <=> L-2-Amino-3-oxobutanoic acid. Acetyl-CoA + Glycine <=> CoA + L-2-Amino-3-oxobutanoic acid (R00371, EC 2.3.1.29). Catalysed by glycine C-acetyltransferase: ATE48_17685.
* Glycine <=> L-Threonine. L-Threonine <=> Glycine + Acetaldehyde (R00751, EC 4.1.2.48). Catalysed by threonine aldolase: ATE48_05490.
* L-Threonine <=> L-2-Amino-3-oxobutanoic acid. L-Threonine + NAD+ <=> L-2-Amino-3-oxobutanoic acid + NADH + H+ (R01465, EC 1.1.1.103). Catalysed by threonine 3-dehydrogenase: tdh (ATE48_17680).
* Pyruvate <=> (S)-Lactate. (S)-Lactate + 2 Ferricytochrome c <=> Pyruvate + 2 Ferrocytochrome c + 2 H+ (R00196, EC 1.1.2.3). Catalysed by L-lactate dehydrogenase (cytochrome): ATE48_09620.
* (S)-Lactate <=> Acetate. (S)-Lactate + Oxygen <=> Acetate + CO2 + H2O (R00319, EC 1.13.12.4). Catalysed by lactate 2-monooxygenase: ATE48_15170.
* Acetate <=> Acetyl adenylate. ATP + Acetate <=> Diphosphate + Acetyl adenylate (R00316, EC 6.2.1.1). Catalysed by acetyl-CoA synthetase: ATE48_11475.
* Acetyl adenylate <=> Acetyl-CoA. Acetyl adenylate + CoA <=> AMP + Acetyl-CoA (R00236, EC 6.2.1.1). Catalysed by acetyl-CoA synthetase: ATE48_11475.
* Acetaldehyde <=> Acetate. Acetaldehyde + NAD+ + H2O <=> Acetate + NADH + H+ (R00710, EC 1.2.1.3). Catalysed by aldehyde dehydrogenase (NAD+): ATE48_10815.
* Acetaldehyde <=> Acetate. Acetaldehyde + NADP+ + H2O <=> Acetate + NADPH + H+ (R00711, EC 1.2.1.-). Catalysed by aldehyde dehydrogenase: ATE48_11485.
* alpha-D-Ribose 1,2-cyclic phosphate 5-phosphate <=> D-Ribose 1,5-bisphosphate. alpha-D-Ribose 1,2-cyclic phosphate 5-phosphate + H2O <=> D-Ribose 1,5-bisphosphate (R10205, EC 3.1.4.55). Catalysed by phosphoribosyl 1,2-cyclic phosphate phosphodiesterase: ATE48_00410.
* Pyruvate <=> (R)-Lactate. (R)-Lactate + 2 Ferricytochrome c <=> Pyruvate + 2 Ferrocytochrome c + 2 H+ (R00197, EC 1.1.2.4). Catalysed by D-lactate dehydrogenase (cytochrome): ATE48_08855, ATE48_11270.
* Pyruvate <=> L-Cysteine. L-Cysteine + H2O <=> Hydrogen sulfide + Pyruvate + Ammonia (R00782, EC 4.4.1.1). Catalysed by cystathionine gamma-lyase: ATE48_15460.
* L-Cystine <=> Thiocysteine. L-Cystine + H2O <=> Pyruvate + Ammonia + Thiocysteine (R02408, EC 4.4.1.1). Catalysed by cystathionine gamma-lyase: ATE48_15460.
* L-Cysteate <=> 3-Sulfopyruvate. L-Cysteate + 2-Oxoglutarate <=> 3-Sulfopyruvate + L-Glutamate (R02433, EC 2.6.1.1). Catalysed by aspartate aminotransferase: ATE48_14295.
* Pyruvate <=> D-Alanine. D-Alanine + 2-Oxoglutarate <=> Pyruvate + D-Glutamate (R01148, EC 2.6.1.21). Catalysed by D-alanine transaminase: ATE48_00455.
* D-Alanine <=> D-Alanyl-D-alanine. ATP + 2 D-Alanine <=> ADP + Orthophosphate + D-Alanyl-D-alanine (R01150, EC 6.3.2.4). Catalysed by D-alanine-D-alanine ligase: ATE48_15480.
* Pyruvate <=> D-Alanine. D-Amino acid + Pyruvate <=> 2-Oxo acid + D-Alanine (R01344, EC 2.6.1.21). Catalysed by D-alanine transaminase: ATE48_00455.
* Pyruvate <=> Mercaptopyruvate. Mercaptopyruvate + Thioredoxin <=> Hydrogen sulfide + Pyruvate + Thioredoxin disulfide (R03105, EC 2.8.1.2). Catalysed by thiosulfate/3-mercaptopyruvate sulfurtransferase: sseA (ATE48_00200).
* 3-Sulfinylpyruvate <=> 3-Sulfino-L-alanine. 3-Sulfino-L-alanine + 2-Oxoglutarate <=> 3-Sulfinylpyruvate + L-Glutamate (R02619, EC 2.6.1.1). Catalysed by aspartate aminotransferase: ATE48_14295.
* L-Cysteine + [Enzyme]-cysteine <=> [Enzyme]-S-sulfanylcysteine. [Enzyme]-cysteine + L-Cysteine <=> [Enzyme]-S-sulfanylcysteine + L-Alanine (R07460, EC 2.8.1.7). Catalysed by cysteine desulfurase: ATE48_00005.
* Mercaptopyruvate <=> L-Cysteine. L-Cysteine + 2-Oxoglutarate <=> Mercaptopyruvate + Glutamate (R00896, EC 2.6.1.1). Catalysed by aspartate aminotransferase: ATE48_14295.
* Phosphoenolpyruvate <=> Pyruvate. Nucleoside triphosphate + Pyruvate <=> NDP + Phosphoenolpyruvate (R02320, EC 2.7.1.40). Catalysed by pyruvate kinase: ATE48_15700.
* Oxaloacetate <=> L-Aspartate. L-Aspartate + H2O + Oxygen <=> Oxaloacetate + Ammonia + Hydrogen peroxide (R00357, EC 1.4.3.16). Catalysed by L-aspartate oxidase: ATE48_16450.
* Glycine + Glyoxylate <=> D-erythro-3-Hydroxyaspartate. D-erythro-3-Hydroxyaspartate <=> Glycine + Glyoxylate (R09718, EC 4.1.3.41). Catalysed by 3-hydroxy-D-aspartate aldolase: ATE48_06720.
* Glyoxylate <=> Glycolate. Glycolate + NAD+ <=> Glyoxylate + NADH + H+ (R00717, EC 1.1.1.26). Catalysed by glyoxylate reductase: ATE48_10905.
* 2-Oxoglutarate <=> Succinyl-CoA. 2-Oxoglutarate + CoA + NAD+ <=> Succinyl-CoA + CO2 + NADH + H+ (R08549, EC 1.2.1.105). Catalysed by 2-oxoglutarate dehydrogenase E1 component: sucA; dihydrolipoyl dehydrogenase: ATE48_00520, ATE48_09935; 2-oxoglutarate dehydrogenase E2 component (dihydrolipoamide succinyltransferase): ATE48_06635, ATE48_09965.
* D-Glutamate <=> D-Glutamine. D-Glutamine + H2O <=> D-Glutamate + Ammonia (R01579, EC 3.5.1.2). Catalysed by phosphoribosylformylglycinamidine synthase subunit PurQ / glutaminase: ATE48_17710.
* 4-Hydroxybutanoic acid <=> Succinate semialdehyde. 4-Hydroxybutanoic acid + NAD+ <=> Succinate semialdehyde + NADH + H+ (R01644, EC 1.1.1.61). Catalysed by 4-hydroxybutyrate dehydrogenase: ATE48_05940.
* 2-Hydroxy-2,4-pentadienoate <=> 2-Hydroxy-6-oxonona-2,4-diene-1,9-dioate. 2-Hydroxy-2,4-pentadienoate + Succinate <=> 2-Hydroxy-6-oxonona-2,4-diene-1,9-dioate + H2O (R02603, EC 3.7.1.14). Catalysed by 2-hydroxy-6-oxonona-2,4-dienedioate hydrolase: ATE48_17550.
* 2-Methylpropanoyl-CoA <=> 2-Methylprop-2-enoyl-CoA. 2-Methylpropanoyl-CoA + Acceptor <=> 2-Methylprop-2-enoyl-CoA + Reduced acceptor (R02661, EC 1.3.8.7). Catalysed by acyl-CoA dehydrogenase: ATE48_03805, ATE48_08015, ATE48_08945, ATE48_12950, ATE48_17520, ATE48_18550.
* 2-Methylprop-2-enoyl-CoA <=> (S)-3-Hydroxyisobutyryl-CoA. 2-Methylprop-2-enoyl-CoA + H2O <=> (S)-3-Hydroxyisobutyryl-CoA (R04224, EC 4.2.1.17). Catalysed by 3-hydroxyacyl-CoA dehydrogenase / enoyl-CoA hydratase / 3-hydroxybutyryl-CoA epimerase: ATE48_15205.
* (S)-3-Hydroxyisobutyrate <=> (S)-Methylmalonate semialdehyde. (S)-3-Hydroxyisobutyrate + NAD+ <=> (S)-Methylmalonate semialdehyde + NADH + H+ (R05066, EC 1.1.1.31). Catalysed by 3-hydroxyisobutyrate dehydrogenase: ATE48_06555.
* (S)-Methylmalonate semialdehyde <=> Propanoyl-CoA. (S)-Methylmalonate semialdehyde + CoA + NAD+ <=> Propanoyl-CoA + CO2 + NADH + H+ (R00935, EC 1.2.1.27). Catalysed by malonate-semialdehyde dehydrogenase (acetylating) / methylmalonate-semialdehyde dehydrogenase: ATE48_06575.
* (S)-Methylmalonate semialdehyde <=> Methylmalonate. (S)-Methylmalonate semialdehyde + NAD+ + H2O <=> Methylmalonate + NADH + H+ (R03869, EC 1.2.1.3). Catalysed by aldehyde dehydrogenase (NAD+): ATE48_10815.
* (S)-Methylmalonate semialdehyde <=> L-3-Aminoisobutanoate. L-Alanine + (S)-Methylmalonate semialdehyde <=> Pyruvate + L-3-Aminoisobutanoate (R04187, EC 2.6.1.18). Catalysed by beta-alanine--pyruvate transaminase: ATE48_09405.
* 2-Methylpropanoyl-CoA <=> [Dihydrolipoyllysine-residue (2-methylpropanoyl)transferase] S-(2-methylpropanoyl)dihydrolipoyllysine. 2-Methylpropanoyl-CoA + Enzyme N6-(dihydrolipoyl)lysine <=> CoA + [Dihydrolipoyllysine-residue (2-methylpropanoyl)transferase] S-(2-methylpropanoyl)dihydrolipoyllysine (R02662, EC 2.3.1.168). Catalysed by 2-oxoisovalerate dehydrogenase E2 component (dihydrolipoyl transacylase): ATE48_03930.
* Phenylpyruvate <=> 2-Hydroxyphenylacetate. Phenylpyruvate + Oxygen <=> 2-Hydroxyphenylacetate + CO2 (R01372, EC 1.13.11.27). Catalysed by 4-hydroxyphenylpyruvate dioxygenase: ATE48_08425.
* D-Phenylalanine <=> Phenylpyruvate. D-Phenylalanine + 2-Oxoglutarate <=> Phenylpyruvate + D-Glutamate (R01582, EC 2.6.1.21). Catalysed by D-alanine transaminase: ATE48_00455.
* 2-Phenylacetamide <=> Phenylacetic acid. 2-Phenylacetamide + H2O <=> Phenylacetic acid + Ammonia (R02540, EC 3.5.1.4). Catalysed by amidase: ATE48_04415, ATE48_16565.
* 2,5-Dihydroxybenzoate <=> Maleylpyruvate. 2,5-Dihydroxybenzoate + Oxygen <=> Maleylpyruvate (R02656, EC 1.13.11.4). Catalysed by gentisate 1,2-dioxygenase: ATE48_17500, ATE48_17595.
